# alpha-Linolenic acid metabolism - Salmonella enterica subsp. enterica serovar Typhimurium SL1344
KEGG pathway sey00592
Organism: Salmonella enterica subsp. enterica serovar Typhimurium SL1344 (Prokaryotes > Bacteria > Enterobacteria > Salmonella)
Projected from a reference pathway through KEGG orthologs, so not all of it need apply to this organism.
Class: Metabolism > Lipid metabolism

Reactions
* 3-Oxo-OPC8-CoA => OPC6-CoA. OPC6-CoA + Acetyl-CoA <=> CoA + 3-Oxo-OPC8-CoA (R07891, EC 2.3.1.16). Catalysed by acetyl-CoA acyltransferase: fadI (SL1344_2358), fadA (SL1344_3935).
* 3-Oxo-OPC6-CoA => OPC4-CoA. OPC4-CoA + Acetyl-CoA <=> CoA + 3-Oxo-OPC6-CoA (R07895, EC 2.3.1.16). Catalysed by acetyl-CoA acyltransferase: fadI, fadA.
* 3-Oxo-OPC4-CoA => (+)-7-Isojasmonic acid CoA. (+)-7-Isojasmonic acid CoA + Acetyl-CoA <=> CoA + 3-Oxo-OPC4-CoA (R07899, EC 2.3.1.16). Catalysed by acetyl-CoA acyltransferase: fadI, fadA.
* Phosphatidylcholine => (9Z,12Z,15Z)-Octadecatrienoic acid. Phosphatidylcholine + H2O <=> 1-Acyl-sn-glycero-3-phosphocholine + (9Z,12Z,15Z)-Octadecatrienoic acid (R07859, EC 3.1.1.4). Catalysed by phospholipase A1/A2: pldA (SL1344_3911).
* Phosphatidylcholine => (9Z,12Z,15Z)-Octadecatrienoic acid. Phosphatidylcholine + H2O <=> 2-Acyl-sn-glycero-3-phosphocholine + (9Z,12Z,15Z)-Octadecatrienoic acid (R07860, EC 3.1.1.32). Catalysed by phospholipase A1/A2: pldA.
